Nucleotide Salvage Pathway in Odoribacter laneus YIT 12061
Subsystem of EMBL GEMs Odoribacter laneus YIT 12061, a genome-scale metabolic model of Odoribacter laneus YIT 12061. It holds 91 reactions and 37 genes.
The model file names no subsystems; reactions are grouped by the subsystem or pathway that their identifiers have in BiGG, VMH, KEGG or MetaCyc, so a group may be only a fragment of its pathway.

reaction | equation | compartment | EC | gene rule | PMID
2',3'-cyclic-nucleotide phosphodiesterase (CMP) (periplasm) | 2',3'-Cyclic CMP + H2O -> 3'-cmp + H+ | periplasm | 3.1.4.16 | HMPREF9449_RS15240 [WP_009138164_1] | -
3'-nucleotidase (CMP) (periplasm) | 3'-cmp + H2O -> Cytidine + Phosphate | periplasm | 3.1.3.6 | HMPREF9449_RS15240 [WP_009138164_1] | -
2',3'-cyclic-nucleotide phosphodiesterase (AMP) (periplasm) | 2',3'-Cyclic AMP + H2O -> 3'-AMP + H+ | periplasm | 3.1.4.16 | HMPREF9449_RS15240 [WP_009138164_1] | -
3'-nucleotidase (AMP) (periplasm) | 3'-AMP + H2O -> Adenosine + Phosphate | periplasm | 3.1.3.6 | HMPREF9449_RS15240 [WP_009138164_1] | -
2',3'-cyclic-nucleotide phosphodiesterase (GMP) (periplasm) | 2',3'-Cyclic GMP + H2O -> 3'-GMP + H+ | periplasm | 3.1.4.16 | HMPREF9449_RS15240 [WP_009138164_1] | -
3'-nucleotidase (GMP) (periplasm) | 3'-GMP + H2O -> Guanosine + Phosphate | periplasm | 3.1.3.6 | HMPREF9449_RS15240 [WP_009138164_1] | -
Adenylate kinase | AMP + ATP <-> 2 ADP | cytosol | 2.7.4.3 | HMPREF9449_RS03820 [WP_009135913_1] | -
Adentylate kinase (GTP) | AMP + GTP <-> ADP + GDP | cytosol | 2.7.4.4 | HMPREF9449_RS03820 [WP_009135913_1] or gmk [WP_009137491_1] | -
AMP nucleosidase | AMP + H2O -> Adenine + Alpha-D-Ribose 5-phosphate | cytosol | 3.2.2.4 | HMPREF9449_RS06985 [WP_009136551_1] | -
Adenine deaminase | Adenine + H+ + H2O -> Hypoxanthine + Ammonium | cytosol | 3.5.4.2 | ade [WP_009137570_1] | -
Hypoxanthine phosphoribosyltransferase (Hypoxanthine) | Hypoxanthine + 5-Phospho-alpha-D-ribose 1-diphosphate -> IMP + Diphosphate | cytosol | 2.4.2.8 | HMPREF9449_RS08460 [WP_009136841_1] or HMPREF9449_RS09425 [WP_009137029_1] | -
5'-nucleotidase (IMP) | H2O + IMP -> Inosine + Phosphate | cytosol | 3.1.3.5 | HMPREF9449_RS15885 [WP_009136904_1] | -
Purine-nucleoside phosphorylase (Inosine) | Inosine + Phosphate <-> Hypoxanthine + Alpha-D-Ribose 1-phosphate | cytosol | 2.4.2.15 | HMPREF9449_RS12885 [WP_009137700_1] or HMPREF9449_RS15035 [WP_009138125_1] | -
Purine-nucleoside phosphorylase (Deoxyinosine) | Deoxyinosine + Phosphate <-> 2-Deoxy-D-ribose 1-phosphate + Hypoxanthine | cytosol | 2.4.2.4 | HMPREF9449_RS12885 [WP_009137700_1] or HMPREF9449_RS15035 [WP_009138125_1] | -
Deoxyuridine phosphorylase | Deoxyuridine + Phosphate <-> 2-Deoxy-D-ribose 1-phosphate + Uracil | cytosol | 2.4.2.4 | HMPREF9449_RS12885 [WP_009137700_1] or HMPREF9449_RS15035 [WP_009138125_1] | -
Purine-nucleoside phosphorylase (Deoxyadenosine) | Deoxyadenosine + Phosphate <-> 2-Deoxy-D-ribose 1-phosphate + Adenine | cytosol | 2.4.2.1 | HMPREF9449_RS12885 [WP_009137700_1] or HMPREF9449_RS15035 [WP_009138125_1] | -
Purine-nucleoside phosphorylase (Deoxyguanosine) | Deoxyguanosine + Phosphate <-> 2-Deoxy-D-ribose 1-phosphate + Guanine | cytosol | 2.4.2.4 | HMPREF9449_RS12885 [WP_009137700_1] or HMPREF9449_RS15035 [WP_009138125_1] | -
Guanine deaminase | Guanine + H+ + H2O -> Ammonium + Xanthine | cytosol | 3.5.4.3 | HMPREF9449_RS06105 [WP_009136371_1] | -
Purine-nucleoside phosphorylase (Xanthosine) | Phosphate + Xanthosine <-> Alpha-D-Ribose 1-phosphate + Xanthine | cytosol | 2.4.2.1 | HMPREF9449_RS12885 [WP_009137700_1] or HMPREF9449_RS15035 [WP_009138125_1] | -
Purine-nucleoside phosphorylase (Adenosine) | Adenosine + Phosphate <-> Adenine + Alpha-D-Ribose 1-phosphate | cytosol | 2.4.2.1 | HMPREF9449_RS12885 [WP_009137700_1] or HMPREF9449_RS15035 [WP_009138125_1] | -
Purine-nucleoside phosphorylase (Guanosine) | Guanosine + Phosphate <-> Guanine + Alpha-D-Ribose 1-phosphate | cytosol | 2.4.2.15 | HMPREF9449_RS12885 [WP_009137700_1] or HMPREF9449_RS15035 [WP_009138125_1] | -
Guanine phosphoribosyltransferase | Guanine + 5-Phospho-alpha-D-ribose 1-diphosphate -> GMP + Diphosphate | cytosol | 2.4.2.8 | HMPREF9449_RS08460 [WP_009136841_1] or HMPREF9449_RS09425 [WP_009137029_1] | -
Guanylate kinase (GMP:ATP) | ATP + GMP <-> ADP + GDP | cytosol | 2.7.4.8 | gmk [WP_009137491_1] | -
5'-nucleotidase (GMP) | GMP + H2O -> Guanosine + Phosphate | cytosol | 3.1.3.5 | HMPREF9449_RS01475 [WP_009135451_1] | -
Xanthine phosphoribosyltransferase | 5-Phospho-alpha-D-ribose 1-diphosphate + Xanthine -> Diphosphate + Xanthosine 5'-phosphate | cytosol | 2.4.2.8 | xpt [WP_009135526_1] or HMPREF9449_RS09425 [WP_009137029_1] | -
5'-nucleotidase (XMP) | H2O + Xanthosine 5'-phosphate -> Phosphate + Xanthosine | cytosol | 3.1.3.5 | HMPREF9449_RS01475 [WP_009135451_1] or HMPREF9449_RS15885 [WP_009136904_1] | -
Uracil phosphoribosyltransferase | 5-Phospho-alpha-D-ribose 1-diphosphate + Uracil -> Diphosphate + UMP | cytosol | 2.4.2.9 | upp [WP_009136188_1] | -
5'-nucleotidase (UMP) | H2O + UMP -> Phosphate + Uridine | cytosol | 3.1.3.5 | HMPREF9449_RS01475 [WP_009135451_1] or HMPREF9449_RS15885 [WP_009136904_1] | -
Uridine kinase  ATPUridine | ATP + Uridine -> ADP + H+ + UMP | cytosol | 2.7.1.48 | udk [WP_009137432_1] or HMPREF9449_RS14665 [WP_009138052_1] | -
UMP kinase | ATP + UMP <-> ADP + UDP | cytosol | 2.7.4.4 | cmk [WP_009136407_1] or pyrH [WP_009137540_1] | -
Uridine kinase (GTP:Uridine) | GTP + Uridine -> GDP + H+ + UMP | cytosol | 2.7.1.48 | udk [WP_009137432_1] or HMPREF9449_RS14665 [WP_009138052_1] | -
Ap4A synthetase | 2 ATP + H+ -> P1,P4-Bis(5'-adenosyl) tetraphosphate + Diphosphate | cytosol | 2.7.7 | lysS [WP_009136592_1] | -
Ap4A hydrolase | P1,P4-Bis(5'-adenosyl) tetraphosphate + H2O -> 2 ADP + 2 H+ | cytosol | 3.6.1.41 | - | -
ATP amine hydrolysis (spontaneous) | ATP + H+ + H2O -> ITP + Ammonium | cytosol | 3.5.4.18 | none (spontaneous) | -
Adentylate kinase (ITP) | AMP + ITP <-> ADP + IDP | cytosol | - | HMPREF9449_RS03820 [WP_009135913_1] | -
Nucleoside-triphosphatase (ITP) | H2O + ITP -> H+ + IDP + Phosphate | cytosol | 3.6.1.5 | rsgA [WP_040612031_1] | -
Nucleoside triphosphate pyrophosphorylase (itp) | H2O + ITP -> H+ + IMP + Diphosphate | cytosol | 3.6.1.8 | mazG [WP_009135620_1] | -
Cytosine deaminase | Cytosine + H+ + H2O -> Ammonium + Uracil | cytosol | 3.5.4.1 | HMPREF9449_RS11315 [WP_009137401_1] | -
Cytidylate kinase (CMP) | ATP + CMP <-> ADP + CDP | cytosol | 2.7.4.25 | cmk [WP_009136407_1] | -
Nucleoside-diphosphate kinase (ATP:CDP) | ATP + CDP <-> ADP + CTP | cytosol | 2.7.4.6 | HMPREF9449_RS03820 [WP_009135913_1] | -
Nucleoside-triphosphatase (CTP) | CTP + H2O -> CDP + H+ + Phosphate | cytosol | 3.6.1.5 | rsgA [WP_040612031_1] | -
Ribonucleoside-diphosphate reductase (CDP) | CDP + Reduced thioredoxin -> DCDP + H2O + Oxidized thioredoxin | cytosol | 1.17.4.1 | trxA [WP_009137769_1] or HMPREF9449_RS13660 [WP_009137855_1] | -
Cytidylate kinase (dCMP) | ATP + DCMP <-> ADP + DCDP | cytosol | 2.7.4.25 | cmk [WP_009136407_1] | -
Nucleoside-diphosphate kinase (ATP:dCDP) | ATP + DCDP <-> ADP + DCTP | cytosol | 2.7.4.6 | HMPREF9449_RS03820 [WP_009135913_1] | -
Nucleoside triphosphate pyrophosphorylase (dctp) | DCTP + H2O -> DCMP + H+ + Diphosphate | cytosol | 3.6.1.65 | mazG [WP_009135620_1] | -
5'-nucleotidase (dCMP) | DCMP + H2O -> Deoxycytidine + Phosphate | cytosol | 3.1.3.89 | HMPREF9449_RS01475 [WP_009135451_1] or HMPREF9449_RS15885 [WP_009136904_1] | -
Deoxycytidine deaminase | Deoxycytidine + H+ + H2O -> Deoxyuridine + Ammonium | cytosol | 3.5.4.5 | HMPREF9449_RS07205 [WP_009136595_1] | -
Deoxyuridine kinase (ATP:Deoxyuridine) | ATP + Deoxyuridine -> ADP + DUMP + H+ | cytosol | 2.7.1.21 | HMPREF9449_RS07900 [WP_009136732_1] | -
5'-nucleotidase (dUMP) | DUMP + H2O -> Deoxyuridine + Phosphate | cytosol | 3.1.3.89 | HMPREF9449_RS01475 [WP_009135451_1] or HMPREF9449_RS15885 [WP_009136904_1] | -
Thymidylate synthase | DUMP + 5,10-Methylenetetrahydrofolate -> 7,8-Dihydrofolate + DTMP | cytosol | 2.1.1.45 | HMPREF9449_RS07130 [WP_009136580_1] | -
DTMP kinase | ATP + DTMP <-> ADP + DTDP | cytosol | 2.7.4.9 | - | -
Nucleoside-diphosphate kinase (ATP:dTDP) | ATP + DTDP <-> ADP + DTTP | cytosol | 2.7.4.6 | HMPREF9449_RS03820 [WP_009135913_1] | -
Nucleoside triphosphate pyrophosphorylase (dttp) | DTTP + H2O -> DTMP + H+ + Diphosphate | cytosol | 3.6.1.19 | mazG [WP_009135620_1] | -
5'-nucleotidase (dTMP) | DTMP + H2O -> Phosphate + Thymidine | cytosol | 3.1.3.89 | HMPREF9449_RS01475 [WP_009135451_1] or HMPREF9449_RS15885 [WP_009136904_1] | -
Thymidine kinase (ATP:thymidine) | ATP + Thymidine -> ADP + DTMP + H+ | cytosol | 2.7.1.21 | HMPREF9449_RS07900 [WP_009136732_1] | -
Uridylate kinase (dUMP) | ATP + DUMP <-> ADP + DUDP | cytosol | 2.7.4.9 | cmk [WP_009136407_1] or pyrH [WP_009137540_1] | -
Nucleoside-diphosphate kinase (ATP:dUDP) | ATP + DUDP <-> ADP + DUTP | cytosol | 2.7.4.6 | HMPREF9449_RS03820 [WP_009135913_1] | -
DUTP diphosphatase | DUTP + H2O -> DUMP + H+ + Diphosphate | cytosol | 3.6.1.23 | dut [WP_009137577_1] | -
Nucleoside triphosphate pyrophosphorylase (ctp) | CTP + H2O -> CMP + H+ + Diphosphate | cytosol | 3.6.1.8 | mazG [WP_009135620_1] | -
Diguanylate cyclase | 2 GTP -> 2 Diphosphate + Cyclic diguanosine monophosphate | cytosol | - | HMPREF9449_RS00765 [WP_009135312_1] or HMPREF9449_RS02675 [WP_009135691_1] or HMPREF9449_RS09900 [WP_009137118_1] or HMPREF9449_RS11395 [WP_009137416_1] or HMPREF9449_RS03535 [WP_040611194_1] | -
GTP amine hydrolysis (spontaneous) | GTP + H+ + H2O -> Ammonium + XTP | cytosol | - | none (spontaneous) | -
Nucleoside triphosphate pyrophosphorylase (xtp) | H2O + XTP -> H+ + Diphosphate + Xanthosine 5'-phosphate | cytosol | 3.6.1.66 | HMPREF9449_RS13995 [WP_009137924_1] | -
Linear diguanylate phosphodiesterase | H2O + 5-Phosphoguanylyl(3->5)guanosine -> 2 GMP + H+ | cytosol | - | - | -
Nucleoside-diphosphate kinase (ATP:GDP) | ATP + GDP <-> ADP + GTP | cytosol | 2.7.4.6 | HMPREF9449_RS03820 [WP_009135913_1] | -
Nucleoside-diphosphate kinase (ATP:UDP) | ATP + UDP <-> ADP + UTP | cytosol | 2.7.4.6 | HMPREF9449_RS03820 [WP_009135913_1] | -
Nucleoside triphosphate pyrophosphorylase (utp) | H2O + UTP -> H+ + Diphosphate + UMP | cytosol | 3.6.1.8 | mazG [WP_009135620_1] | -
Nicotinate-nucleotide adenylyltransferase | ATP + H+ + Nicotinate D-ribonucleotide <-> Deamino-NAD+ + Diphosphate | cytosol | 2.7.7.18 | nadD [WP_009137493_1] | -
5'-nucleotidase (CMP) | CMP + H2O -> Cytidine + Phosphate | cytosol | 3.1.3.91 | HMPREF9449_RS01475 [WP_009135451_1] or HMPREF9449_RS15885 [WP_009136904_1] | -
Cytidine deaminase | Cytidine + H+ + H2O -> Ammonium + Uridine | cytosol | 3.5.4.5 | HMPREF9449_RS07205 [WP_009136595_1] | -
ATP:cytidine 5'-phosphotransferase | ATP + Cytidine -> ADP + CMP + H+ | cytosol | 2.7.1.48 | udk [WP_009137432_1] | -
Cytidine kinase (GTP) | Cytidine + GTP -> CMP + GDP + H+ | cytosol | 2.7.1.48 | udk [WP_009137432_1] or HMPREF9449_RS14665 [WP_009138052_1] | -
5'-nucleotidase (AMP) | AMP + H2O -> Adenosine + Phosphate | cytosol | 3.1.3.5 | HMPREF9449_RS01475 [WP_009135451_1] or HMPREF9449_RS15885 [WP_009136904_1] | -
Adenosine kinase | Adenosine + ATP -> ADP + AMP + H+ | cytosol | 2.7.1.74 | HMPREF9449_RS03820 [WP_009135913_1] | -
Nucleoside-triphosphatase (GTP) | GTP + H2O -> GDP + H+ + Phosphate | cytosol | 3.6.5.6 | rsgA [WP_040612031_1] | -
Nucleoside triphosphate pyrophosphorylase (gtp) | GTP + H2O -> GMP + H+ + Diphosphate | cytosol | 3.6.1.8 | mazG [WP_009135620_1] | -
Nucleoside triphosphate pyrophosphorylase (atp) | ATP + H2O -> AMP + H+ + Diphosphate | cytosol | 3.6.1.8 | mazG [WP_009135620_1] | -
Ribonucleoside-diphosphate reductase (ADP) | ADP + Reduced thioredoxin -> DADP + H2O + Oxidized thioredoxin | cytosol | 1.17.4.1 | trxA [WP_009137769_1] or HMPREF9449_RS13660 [WP_009137855_1] | -
Deoxyadenylate kinase | ATP + DAMP <-> ADP + DADP | cytosol | 2.7.4.3 | HMPREF9449_RS03820 [WP_009135913_1] or WP_040611261.1 | -
Nucleoside-diphosphate kinase (ATP:dADP) | ATP + DADP <-> ADP + DATP | cytosol | 2.7.4.6 | HMPREF9449_RS03820 [WP_009135913_1] | -
DATP amine hydrolysis (spontaneous) | DATP + H+ + H2O -> DITP + Ammonium | cytosol | - | none (spontaneous) | -
Nucleoside triphosphate pyrophosphorylase (ditp) | DITP + H2O -> DIMP + H+ + Diphosphate | cytosol | 3.6.1.66 | mazG [WP_009135620_1] or HMPREF9449_RS13995 [WP_009137924_1] | -
5'-nucleotidase (dIMP) | DIMP + H2O -> Deoxyinosine + Phosphate | cytosol | - | - | -
Nucleoside triphosphate pyrophosphorylase (datp) | DATP + H2O -> DAMP + H+ + Diphosphate | cytosol | 3.6.1.19 | mazG [WP_009135620_1] | -
5'-nucleotidase (dAMP) | DAMP + H2O -> Deoxyadenosine + Phosphate | cytosol | 3.1.3.89 | HMPREF9449_RS01475 [WP_009135451_1] or HMPREF9449_RS15885 [WP_009136904_1] | -
Ribonucleoside-diphosphate reductase (GDP) | GDP + Reduced thioredoxin -> DGDP + H2O + Oxidized thioredoxin | cytosol | 1.17.4.1 | trxA [WP_009137769_1] or HMPREF9449_RS13660 [WP_009137855_1] | -
Deoxyguanylate kinase (dGMP:ATP) | ATP + DGMP <-> ADP + DGDP | cytosol | 2.7.4.8 | gmk [WP_009137491_1] | -
Nucleoside-diphosphate kinase (ATP:dGDP) | ATP + DGDP <-> ADP + DGTP | cytosol | 2.7.4.6 | HMPREF9449_RS03820 [WP_009135913_1] | -
Nucleoside triphosphate pyrophosphorylase (dgtp) | DGTP + H2O -> DGMP + H+ + Diphosphate | cytosol | 3.6.1.19 | mazG [WP_009135620_1] | -
5'-nucleotidase (dGMP) | DGMP + H2O -> Deoxyguanosine + Phosphate | cytosol | 3.1.3.89 | HMPREF9449_RS01475 [WP_009135451_1] or HMPREF9449_RS15885 [WP_009136904_1] | -
Nucleoside triphosphate tripolyhydrolase | DGTP + H2O -> Deoxyguanosine + Inorganic triphosphate | cytosol | 3.1.5.1 | WP_040611292.1 | -
Ribonucleoside-diphosphate reductase (UDP) | Reduced thioredoxin + UDP -> DUDP + H2O + Oxidized thioredoxin | cytosol | 1.17.4.1 | trxA [WP_009137769_1] or HMPREF9449_RS13660 [WP_009137855_1] | -